Pathway: Degradation of aromatic compounds - Paraburkholderia acidiphila
KEGG pathway pacp01220
Organism: Paraburkholderia acidiphila (Prokaryotes > Bacteria > Betaproteobacteria > Paraburkholderia)
Derived from the reference map by orthology, which does not show that the pathway is active here.
Class: Pathway map

Trans-cinnamate degradation, trans-cinnamate => acetyl-CoA (module M00545, complete in this genome)
1) trans-Cinnamate => cis-3-(3-Carboxyethenyl)-3,5-cyclohexadiene-1,2-diol. trans-Cinnamate + Oxygen + NADH + H+ <=> cis-3-(3-Carboxyethenyl)-3,5-cyclohexadiene-1,2-diol + NAD+ (R06783, EC 1.14.12.19). Catalysed by 3-phenylpropionate/trans-cinnamate dioxygenase ferredoxin reductase component: FAZ97_18195, FAZ97_20695, FAZ97_23035, FAZ97_27260, FAZ97_30440, FAZ97_32790; 3-phenylpropionate/trans-cinnamate dioxygenase subunit alpha: FAZ97_23015; 3-phenylpropionate/trans-cinnamate dioxygenase subunit beta: FAZ97_23020; 3-phenylpropionate/trans-cinnamate dioxygenase ferredoxin component: FAZ97_23025, FAZ97_29500, FAZ97_30430, FAZ97_30470, FAZ97_32850.
2) cis-3-(3-Carboxyethenyl)-3,5-cyclohexadiene-1,2-diol => trans-2,3-Dihydroxycinnamate. cis-3-(3-Carboxyethenyl)-3,5-cyclohexadiene-1,2-diol + NAD+ <=> trans-2,3-Dihydroxycinnamate + NADH + H+ (R06785, EC 1.3.1.87). Catalysed by 2,3-dihydroxy-2,3-dihydrophenylpropionate dehydrogenase: hcaB (FAZ97_23030).
3) From the substrate of step 1: trans-Cinnamate => trans-3-Hydroxycinnamate. Reaction R06781. No gene is listed for this step.
4) trans-3-Hydroxycinnamate => trans-2,3-Dihydroxycinnamate. trans-3-Hydroxycinnamate + Oxygen + NADH + H+ <=> trans-2,3-Dihydroxycinnamate + H2O + NAD+ (R06787, EC 1.14.13.127). Catalysed by 3-(3-hydroxy-phenyl)propionate hydroxylase: FAZ97_17625, FAZ97_18320, FAZ97_23000, FAZ97_23890, FAZ97_26545.
5) trans-2,3-Dihydroxycinnamate => 2-Hydroxy-6-ketononatrienedioate. trans-2,3-Dihydroxycinnamate + Oxygen <=> 2-Hydroxy-6-ketononatrienedioate (R06788, EC 1.13.11.16). Catalysed by 2,3-dihydroxyphenylpropionate 1,2-dioxygenase: FAZ97_22995.
6) 2-Hydroxy-6-ketononatrienedioate => 2-Hydroxy-2,4-pentadienoate. 2-Hydroxy-6-ketononatrienedioate + H2O <=> 2-Hydroxy-2,4-pentadienoate + Fumarate (R06789, EC 3.7.1.14). Catalysed by 2-hydroxy-6-oxonona-2,4-dienedioate hydrolase: FAZ97_22970.
7) 2-Hydroxy-2,4-pentadienoate => 4-Hydroxy-2-oxopentanoate. 2-Hydroxy-2,4-pentadienoate + H2O <=> 4-Hydroxy-2-oxopentanoate (R02601, EC 4.2.1.80). Catalysed by 2-keto-4-pentenoate hydratase: mhpD (FAZ97_22990).
8) 4-Hydroxy-2-oxopentanoate => Acetaldehyde. Acetaldehyde + Pyruvate <=> 4-Hydroxy-2-oxopentanoate (R00750, EC 4.1.3.39). Catalysed by 4-hydroxy 2-oxovalerate aldolase: dmpG (FAZ97_22980).
9) Acetaldehyde => Acetyl-CoA. Acetaldehyde + CoA + NAD+ <=> Acetyl-CoA + NADH + H+ (R00228, EC 1.2.1.10). Catalysed by acetaldehyde dehydrogenase: FAZ97_22985.

Benzoate degradation, benzoate => catechol / methylbenzoate => methylcatechol (module M00551, complete in this genome)
1) Benzoate => (1R,6S)-1,6-Dihydroxycyclohexa-2,4-diene-1-carboxylate. Benzoate + NADH + H+ + Oxygen <=> (1R,6S)-1,6-Dihydroxycyclohexa-2,4-diene-1-carboxylate + NAD+ (R05621, EC 1.14.12.10). Catalysed by benzoate/toluate 1,2-dioxygenase subunit alpha: FAZ97_31375; benzoate/toluate 1,2-dioxygenase subunit beta: benB (FAZ97_31370); benzoate/toluate 1,2-dioxygenase reductase component: FAZ97_31365.
2) (1R,6S)-1,6-Dihydroxycyclohexa-2,4-diene-1-carboxylate => Catechol. (1R,6S)-1,6-Dihydroxycyclohexa-2,4-diene-1-carboxylate + NAD+ <=> Catechol + NADH + CO2 + H+ (R00813, EC 1.3.1.25). Catalysed by dihydroxycyclohexadiene carboxylate dehydrogenase: FAZ97_31360.
3) New starting compound: Toluate => cis-1,2-Dihydroxy-4-methylcyclohexa-3,5-diene-1-carboxylate. Toluate + Oxygen + NADH + H+ <=> cis-1,2-Dihydroxy-4-methylcyclohexa-3,5-diene-1-carboxylate + NAD+ (R05290, EC 1.14.12.-). Catalysed by benzoate/toluate 1,2-dioxygenase subunit alpha: FAZ97_31375; benzoate/toluate 1,2-dioxygenase subunit beta: benB; benzoate/toluate 1,2-dioxygenase reductase component: FAZ97_31365.
4) cis-1,2-Dihydroxy-4-methylcyclohexa-3,5-diene-1-carboxylate => 4-Methylcatechol. cis-1,2-Dihydroxy-4-methylcyclohexa-3,5-diene-1-carboxylate + NAD+ <=> 4-Methylcatechol + CO2 + NADH + H+ (R05292, EC 1.3.1.67). Catalysed by dihydroxycyclohexadiene carboxylate dehydrogenase: FAZ97_31360.
5) New starting compound: o-Toluate => 1,2-Dihydroxy-6-methylcyclohexa-3,5-dienecarboxylate. o-Toluate + Oxygen + NADH + H+ <=> 1,2-Dihydroxy-6-methylcyclohexa-3,5-dienecarboxylate + NAD+ (R05428, EC 1.14.12.-). Catalysed by benzoate/toluate 1,2-dioxygenase subunit alpha: FAZ97_31375; benzoate/toluate 1,2-dioxygenase subunit beta: benB; benzoate/toluate 1,2-dioxygenase reductase component: FAZ97_31365.
6) 1,2-Dihydroxy-6-methylcyclohexa-3,5-dienecarboxylate => 2,3-Dihydroxytoluene. 1,2-Dihydroxy-6-methylcyclohexa-3,5-dienecarboxylate + NAD+ <=> 2,3-Dihydroxytoluene + NADH + CO2 + H+ (R05314, EC 1.3.1.68). Catalysed by dihydroxycyclohexadiene carboxylate dehydrogenase: FAZ97_31360.
7) New starting compound: m-Methylbenzoate => 1,6-Dihydroxy-5-methylcyclohexa-2,4-dienecarboxylate. m-Methylbenzoate + NADH + Oxygen + H+ <=> 1,6-Dihydroxy-5-methylcyclohexa-2,4-dienecarboxylate + NAD+ (R05665, EC 1.14.12.-). Catalysed by benzoate/toluate 1,2-dioxygenase subunit alpha: FAZ97_31375; benzoate/toluate 1,2-dioxygenase subunit beta: benB; benzoate/toluate 1,2-dioxygenase reductase component: FAZ97_31365.
8) 1,6-Dihydroxy-5-methylcyclohexa-2,4-dienecarboxylate => 2,3-Dihydroxytoluene. 1,6-Dihydroxy-5-methylcyclohexa-2,4-dienecarboxylate + NAD+ <=> 2,3-Dihydroxytoluene + CO2 + NADH + H+ (R05309, EC 1.3.1.-). Catalysed by dihydroxycyclohexadiene carboxylate dehydrogenase: FAZ97_31360.

Homoprotocatechuate degradation, homoprotocatechuate => 2-oxohept-3-enedioate (module M00533, complete in this genome)
1) 3,4-Dihydroxyphenylacetate => 2-Hydroxy-5-carboxymethylmuconate semialdehyde. 3,4-Dihydroxyphenylacetate + Oxygen <=> 2-Hydroxy-5-carboxymethylmuconate semialdehyde (R03303, EC 1.13.11.15). Catalysed by 3,4-dihydroxyphenylacetate 2,3-dioxygenase: hpaD (FAZ97_23300).
2) 2-Hydroxy-5-carboxymethylmuconate semialdehyde => 5-Carboxymethyl-2-hydroxymuconate. 2-Hydroxy-5-carboxymethylmuconate semialdehyde + NAD+ + H2O <=> 5-Carboxymethyl-2-hydroxymuconate + NADH + H+ (R04418, EC 1.2.1.60). Catalysed by 5-carboxymethyl-2-hydroxymuconic-semialdehyde dehydrogenase: hpaE (FAZ97_23295).
3) 5-Carboxymethyl-2-hydroxymuconate <=> 5-Carboxy-2-oxohept-3-enedioate (R04379, EC 5.3.3.10). Catalysed by 5-carboxymethyl-2-hydroxymuconate isomerase: FAZ97_23305.
4) 5-Carboxy-2-oxohept-3-enedioate => 2-Hydroxyhepta-2,4-dienedioate. 5-Carboxy-2-oxohept-3-enedioate <=> 2-Hydroxyhepta-2,4-dienedioate + CO2 (R04380, EC 4.1.1.68). Catalysed by 5-oxopent-3-ene-1,2,5-tricarboxylate decarboxylase / 2-hydroxyhepta-2,4-diene-1,7-dioate isomerase: FAZ97_23285, FAZ97_23290.
5) 2-Hydroxyhepta-2,4-dienedioate => 2-Oxohept-3-enedioate. 2-Oxohept-3-enedioate <=> 2-Hydroxyhepta-2,4-dienedioate (R04134, EC 5.3.3.-). Catalysed by 5-oxopent-3-ene-1,2,5-tricarboxylate decarboxylase / 2-hydroxyhepta-2,4-diene-1,7-dioate isomerase: FAZ97_23285, FAZ97_23290.

Catechol ortho-cleavage, catechol => 3-oxoadipate (module M00568, complete in this genome)
1) Catechol => cis,cis-Muconate. Catechol + Oxygen <=> cis,cis-Muconate (R00817, EC 1.13.11.1). Catalysed by catechol 1,2-dioxygenase: catA (FAZ97_21625), catA (FAZ97_31380).
2) cis,cis-Muconate <=> (S)-5-Oxo-2,5-dihydrofuran-2-acetate (R06989, EC 5.5.1.1). Catalysed by muconate cycloisomerase: FAZ97_31390.
3) (S)-5-Oxo-2,5-dihydrofuran-2-acetate <=> 2-Oxo-2,3-dihydrofuran-5-acetate (R06990, EC 5.3.3.4). Catalysed by muconolactone D-isomerase: catC (FAZ97_21270), catC (FAZ97_31385).
4) 2-Oxo-2,3-dihydrofuran-5-acetate => 3-Oxoadipate. 2-Oxo-2,3-dihydrofuran-5-acetate + H2O <=> 3-Oxoadipate (R02991, EC 3.1.1.24). Catalysed by 3-oxoadipate enol-lactonase: pcaD (FAZ97_01020), pcaD (FAZ97_17980).

Further reactions
2-Hydroxymuconate <=> gamma-Oxalocrotonate (R03966, EC 5.3.2.6). Catalysed by 4-oxalocrotonate tautomerase: FAZ97_16105, FAZ97_35095.
2-Hydroxy-5-methyl-cis,cis-muconate <=> 2-Oxo-5-methyl-cis-muconate (R05389, EC 5.3.2.6). Catalysed by 4-oxalocrotonate tautomerase: FAZ97_16105, FAZ97_35095.
p-Tolualdehyde => Toluate. p-Tolualdehyde + NADP+ + H2O <=> Toluate + NADPH + H+ (R05289, EC 1.2.1.28). Catalysed by benzaldehyde dehydrogenase (NAD): FAZ97_25055.
2-Methylbenzaldehyde => o-Toluate. 2-Methylbenzaldehyde + NADP+ + H2O <=> o-Toluate + NADPH + H+ (R05663, EC 1.2.1.28). Catalysed by benzaldehyde dehydrogenase (NAD): FAZ97_25055.
3-Methylbenzaldehyde => m-Methylbenzoate. 3-Methylbenzaldehyde + NADP+ + H2O <=> m-Methylbenzoate + NADPH + H+ (R05664, EC 1.2.1.28). Catalysed by benzaldehyde dehydrogenase (NAD): FAZ97_25055.
Benzaldehyde => Benzoate. Benzaldehyde + NAD+ + H2O <=> Benzoate + NADH + H+ (R01419, EC 1.2.1.28). Catalysed by benzaldehyde dehydrogenase (NAD): FAZ97_25055.
2-Hydroxycyclohexane-1-carbonyl-CoA => 2-Oxocyclohexane-1-carbonyl-CoA. 2-Hydroxycyclohexane-1-carbonyl-CoA + NAD+ <=> 2-Oxocyclohexane-1-carbonyl-CoA + NADH + H+ (R05582, EC 1.1.1.-). Catalysed by 2-hydroxycyclohexanecarboxyl-CoA dehydrogenase: badH (FAZ97_31975).
2-Oxocyclohexane-1-carbonyl-CoA => Pimeloyl-CoA. 2-Oxocyclohexane-1-carbonyl-CoA + H2O <=> Pimeloyl-CoA (R05592, EC 3.1.2.-). Catalysed by 2-ketocyclohexanecarboxyl-CoA hydrolase: badI (FAZ97_31970).
Succinate + 2-Hydroxy-2,4-pentadienoate => 2-Hydroxy-6-oxonona-2,4-diene-1,9-dioate. 2-Hydroxy-2,4-pentadienoate + Succinate <=> 2-Hydroxy-6-oxonona-2,4-diene-1,9-dioate + H2O (R02603, EC 3.7.1.14). Catalysed by 2-hydroxy-6-oxonona-2,4-dienedioate hydrolase: FAZ97_22970.
4-Methylcatechol => 3-Methyl-cis,cis-hexadienedioate. 4-Methylcatechol + Oxygen <=> 3-Methyl-cis,cis-hexadienedioate (R05299, EC 1.13.11.1). Catalysed by catechol 1,2-dioxygenase: catA.
3-Methyl-cis,cis-hexadienedioate <=> 3-Methylmuconolactone (R09229, EC 5.5.1.1). Catalysed by muconate cycloisomerase: FAZ97_31390.
Toluate => cis-1,2-Dihydroxy-4-methylcyclohexa-3,5-diene-1-carboxylate. Toluate + Oxygen + NADPH + H+ <=> cis-1,2-Dihydroxy-4-methylcyclohexa-3,5-diene-1-carboxylate + NADP+ (R05291, EC 1.14.12.-). Catalysed by benzoate/toluate 1,2-dioxygenase subunit alpha: FAZ97_31375; benzoate/toluate 1,2-dioxygenase subunit beta: benB; benzoate/toluate 1,2-dioxygenase reductase component: FAZ97_31365.
cis-1,2-Dihydroxy-4-methylcyclohexa-3,5-diene-1-carboxylate => 4-Methylcatechol. cis-1,2-Dihydroxy-4-methylcyclohexa-3,5-diene-1-carboxylate + NADP+ <=> 4-Methylcatechol + CO2 + NADPH + H+ (R05293, EC 1.3.1.67). Catalysed by dihydroxycyclohexadiene carboxylate dehydrogenase: FAZ97_31360.
3,4-Dihydroxybenzoate => 3-Carboxy-cis,cis-muconate. 3,4-Dihydroxybenzoate + Oxygen <=> 3-Carboxy-cis,cis-muconate (R01631, EC 1.13.11.3). Catalysed by protocatechuate 3,4-dioxygenase, alpha subunit: pcaG (FAZ97_17115); protocatechuate 3,4-dioxygenase, beta subunit: pcaH (FAZ97_17120).
3-Carboxy-cis,cis-muconate => 2-Carboxy-2,5-dihydro-5-oxofuran-2-acetate. 2-Carboxy-2,5-dihydro-5-oxofuran-2-acetate <=> 3-Carboxy-cis,cis-muconate (R03307, EC 5.5.1.2). Catalysed by 3-carboxy-cis,cis-muconate cycloisomerase: FAZ97_17975.
2-Carboxy-2,5-dihydro-5-oxofuran-2-acetate => 2-Oxo-2,3-dihydrofuran-5-acetate. 2-Carboxy-2,5-dihydro-5-oxofuran-2-acetate <=> 2-Oxo-2,3-dihydrofuran-5-acetate + CO2 (R03470, EC 4.1.1.44). Catalysed by 4-carboxymuconolactone decarboxylase: pcaC (FAZ97_17985), FAZ97_20190, FAZ97_26115, FAZ97_33110.
4-Hydroxybenzoate => 3,4-Dihydroxybenzoate. 4-Hydroxybenzoate + Oxygen + NADPH + H+ <=> 3,4-Dihydroxybenzoate + NADP+ + H2O (R01298, EC 1.14.13.2). Catalysed by p-hydroxybenzoate 3-monooxygenase: FAZ97_16535.
Benzoate => (1R,6S)-1,6-Dihydroxycyclohexa-2,4-diene-1-carboxylate. Benzoate + NADPH + H+ + Oxygen <=> (1R,6S)-1,6-Dihydroxycyclohexa-2,4-diene-1-carboxylate + NADP+ (R05622, EC 1.14.12.10). Catalysed by benzoate/toluate 1,2-dioxygenase subunit alpha: FAZ97_31375; benzoate/toluate 1,2-dioxygenase subunit beta: benB; benzoate/toluate 1,2-dioxygenase reductase component: FAZ97_31365.
3-Hydroxybenzaldehyde => 3-Hydroxybenzoate. 3-Hydroxybenzaldehyde + NAD+ + H2O <=> 3-Hydroxybenzoate + NADH + H+ (R07667, EC 1.2.1.28). Catalysed by benzaldehyde dehydrogenase (NAD): FAZ97_25055.
Phenol => 4-Hydroxybenzoate. 4-Hydroxybenzoate <=> Phenol + CO2 (R01238, EC 4.1.1.61). Catalysed by flavin prenyltransferase: FAZ97_12625.
epsilon-Caprolactone => 6-Hydroxyhexanoic acid. epsilon-Caprolactone + H2O <=> 6-Hydroxyhexanoic acid (R03751, EC 3.1.1.17). Catalysed by gluconolactonase: FAZ97_24475.
2,4-Dichlorophenol => 3,5-Dichlorocatechol. 2,4-Dichlorophenol + Oxygen + NADPH + H+ <=> 3,5-Dichlorocatechol + NADP+ + H2O (R03997, EC 1.14.13.20). Catalysed by 2,4-dichlorophenol 6-monooxygenase: FAZ97_19160.
2-Chloromaleylacetate => 2-Maleylacetate. 2-Chloromaleylacetate + NADH <=> 2-Maleylacetate + NAD+ + Cl- (R05355, EC 1.3.1.32). Catalysed by maleylacetate reductase: FAZ97_24905.
4-Chlorophenol => 4-Chlorocatechol. 4-Chlorophenol + Oxygen + NADPH + H+ <=> 4-Chlorocatechol + NADP+ + H2O (R05441, EC 1.14.13.20). Catalysed by 2,4-dichlorophenol 6-monooxygenase: FAZ97_19160.
3-(3-Hydroxyphenyl)propanoic acid => 3-(2,3-Dihydroxyphenyl)propanoate. 3-(3-Hydroxyphenyl)propanoic acid + Oxygen + NADH + H+ <=> 3-(2,3-Dihydroxyphenyl)propanoate + H2O + NAD+ (R06786, EC 1.14.13.127). Catalysed by 3-(3-hydroxy-phenyl)propionate hydroxylase: FAZ97_17625, FAZ97_18320, FAZ97_23000, FAZ97_23890, FAZ97_26545.
3-(2,3-Dihydroxyphenyl)propanoate => 2-Hydroxy-6-oxonona-2,4-diene-1,9-dioate. 3-(2,3-Dihydroxyphenyl)propanoate + Oxygen <=> 2-Hydroxy-6-oxonona-2,4-diene-1,9-dioate (R04376, EC 1.13.11.16). Catalysed by 2,3-dihydroxyphenylpropionate 1,2-dioxygenase: FAZ97_22995.
Phenylpropanoate => cis-3-(Carboxy-ethyl)-3,5-cyclo-hexadiene-1,2-diol. Phenylpropanoate + Oxygen + NADH + H+ <=> cis-3-(Carboxy-ethyl)-3,5-cyclo-hexadiene-1,2-diol + NAD+ (R06782, EC 1.14.12.19). Catalysed by 3-phenylpropionate/trans-cinnamate dioxygenase ferredoxin reductase component: FAZ97_18195, FAZ97_20695, FAZ97_23035, FAZ97_27260, FAZ97_30440, FAZ97_32790; 3-phenylpropionate/trans-cinnamate dioxygenase subunit alpha: FAZ97_23015; 3-phenylpropionate/trans-cinnamate dioxygenase subunit beta: FAZ97_23020; 3-phenylpropionate/trans-cinnamate dioxygenase ferredoxin component: FAZ97_23025, FAZ97_29500, FAZ97_30430, FAZ97_30470, FAZ97_32850.
cis-3-(Carboxy-ethyl)-3,5-cyclo-hexadiene-1,2-diol => 3-(2,3-Dihydroxyphenyl)propanoate. cis-3-(Carboxy-ethyl)-3,5-cyclo-hexadiene-1,2-diol + NAD+ <=> 3-(2,3-Dihydroxyphenyl)propanoate + NADH + H+ (R06784, EC 1.3.1.87). Catalysed by 2,3-dihydroxy-2,3-dihydrophenylpropionate dehydrogenase: hcaB.
1-Hydroxymethylnaphthalene => 1-Naphthaldehyde. 1-Hydroxymethylnaphthalene + NAD+ <=> 1-Naphthaldehyde + NADH + H+ (R06917, EC 1.1.1.1). Catalysed by S-(hydroxymethyl)glutathione dehydrogenase / alcohol dehydrogenase: FAZ97_15600, FAZ97_18245, FAZ97_30995; alcohol dehydrogenase, propanol-preferring: adhP (FAZ97_17090), FAZ97_20100, FAZ97_20535.
(2-Naphthyl)methanol => 2-Naphthaldehyde. (2-Naphthyl)methanol + NAD+ <=> 2-Naphthaldehyde + NADH + H+ (R06927, EC 1.1.1.1). Catalysed by S-(hydroxymethyl)glutathione dehydrogenase / alcohol dehydrogenase: FAZ97_15600, FAZ97_18245, FAZ97_30995; alcohol dehydrogenase, propanol-preferring: adhP, FAZ97_20100, FAZ97_20535.
2-Bromomaleylacetate => 2-Maleylacetate. 2-Bromomaleylacetate + NADH + H+ <=> 2-Maleylacetate + NAD+ + Bromide (R07781, EC 1.3.1.32). Catalysed by maleylacetate reductase: FAZ97_24905.
2-Fluorobenzoate => 6-Fluorocyclohexadiene-cis,cis-1,2-diol-1-carboxylate. 2-Fluorobenzoate + NADH + H+ + Oxygen <=> 6-Fluorocyclohexadiene-cis,cis-1,2-diol-1-carboxylate + NAD+ (R08101, EC 1.14.12.10). Catalysed by benzoate/toluate 1,2-dioxygenase subunit alpha: FAZ97_31375; benzoate/toluate 1,2-dioxygenase subunit beta: benB; benzoate/toluate 1,2-dioxygenase reductase component: FAZ97_31365.
3-Fluorobenzoate => 5-Fluorocyclohexadiene-cis,cis-1,2-diol-1-carboxylate. 3-Fluorobenzoate + NADH + H+ + Oxygen <=> 5-Fluorocyclohexadiene-cis,cis-1,2-diol-1-carboxylate + NAD+ (R08109, EC 1.14.12.10). Catalysed by benzoate/toluate 1,2-dioxygenase subunit alpha: FAZ97_31375; benzoate/toluate 1,2-dioxygenase subunit beta: benB; benzoate/toluate 1,2-dioxygenase reductase component: FAZ97_31365.
5-Fluorocyclohexadiene-cis,cis-1,2-diol-1-carboxylate => 4-Fluorocatechol. 5-Fluorocyclohexadiene-cis,cis-1,2-diol-1-carboxylate + NAD+ <=> 4-Fluorocatechol + NADH + CO2 + H+ (R08112, EC 1.3.1.25). Catalysed by dihydroxycyclohexadiene carboxylate dehydrogenase: FAZ97_31360.
4-Fluorobenzoate => 4-Fluorocyclohexadiene-cis,cis-1,2-diol-1-carboxylate. 4-Fluorobenzoate + NADH + H+ + Oxygen <=> 4-Fluorocyclohexadiene-cis,cis-1,2-diol-1-carboxylate + NAD+ (R08110, EC 1.14.12.10). Catalysed by benzoate/toluate 1,2-dioxygenase subunit alpha: FAZ97_31375; benzoate/toluate 1,2-dioxygenase subunit beta: benB; benzoate/toluate 1,2-dioxygenase reductase component: FAZ97_31365.
4-Fluorocyclohexadiene-cis,cis-1,2-diol-1-carboxylate => 4-Fluorocatechol. 4-Fluorocyclohexadiene-cis,cis-1,2-diol-1-carboxylate + NAD+ <=> 4-Fluorocatechol + NADH + CO2 + H+ (R08113, EC 1.3.1.25). Catalysed by dihydroxycyclohexadiene carboxylate dehydrogenase: FAZ97_31360.

Modules complete in this genome
Homoprotocatechuate degradation, homoprotocatechuate => 2-oxohept-3-enedioate (M00533)
Trans-cinnamate degradation, trans-cinnamate => acetyl-CoA (M00545)
Benzoate degradation, benzoate => catechol / methylbenzoate => methylcatechol (M00551)
Catechol ortho-cleavage, catechol => 3-oxoadipate (M00568)
